Path2Models BMID000000140590: genome-scale metabolic model of Methylobacterium extorquens (strain CM4 / NCIMB 13688)
Generated automatically from KEGG and MetaCyc with the SuBliMinaL Toolbox for the Path2Models project (PMID 24180668). The file also holds 1180 placeholder transport steps without genes, one for each metabolite, which are not listed.

The model has 1168 reactions, 2302 metabolites and 799 genes. Metabolites by compartment: intracellular 1135, extracellular 1134, biomass 33.
The model assigns no subsystems; reactions are grouped by the KEGG pathway of their KEGG reaction, so a group may be only a fragment of its pathway. Arrows are two-way because the pipeline did not curate directions.

Subsystems (reactions, genes):
- Purine metabolism: 88, 83
- Porphyrin and chlorophyll metabolism: 66, 62
- Pyrimidine metabolism: 53, 48
- Fatty acid biosynthesis: 44, 23
- Arginine and proline metabolism: 44, 44
- Glyoxylate and dicarboxylate metabolism: 41, 61
- Glycolysis / Gluconeogenesis: 39, 38
- Pyruvate metabolism: 38, 49
- Methane metabolism: 37, 75
- Carbon fixation pathways in prokaryotes: 35, 68
- Amino sugar and nucleotide sugar metabolism: 34, 30
- Glycine, serine and threonine metabolism: 33, 44
- Cysteine and methionine metabolism: 32, 26
- Phenylalanine, tyrosine and tryptophan biosynthesis: 32, 20
- Alanine, aspartate and glutamate metabolism: 30, 30
- Fatty acid degradation: 29, 11
- Starch and sucrose metabolism: 28, 31
- Valine, leucine and isoleucine degradation: 26, 26
- Citrate cycle (TCA cycle): 25, 29
- One carbon pool by folate: 25, 16
- Valine, leucine and isoleucine biosynthesis: 24, 14
- Glycerophospholipid metabolism: 24, 18
- Folate biosynthesis: 24, 17
- Carotenoid biosynthesis: 24, 8
- Pentose phosphate pathway: 23, 25
- Propanoate metabolism: 23, 29
- Carbon fixation in photosynthetic organisms: 22, 23
- Reactions with no subsystem: 22, 59
- Aminoacyl-tRNA biosynthesis: 22, 30
- Butanoate metabolism: 21, 28
- Fatty acid elongation: 20, 10
- Nicotinate and nicotinamide metabolism: 19, 14
- Pantothenate and CoA biosynthesis: 18, 18
- Terpenoid backbone biosynthesis: 17, 15
- Nitrogen metabolism: 17, 20
- Fructose and mannose metabolism: 15, 10
- Ubiquinone and other terpenoid-quinone biosynthesis: 15, 9
- Tyrosine metabolism: 15, 7
- Lysine biosynthesis: 15, 15
- Vitamin B6 metabolism: 15, 7
- Biotin metabolism: 15, 16
- Glutathione metabolism: 14, 31
- Peptidoglycan biosynthesis: 14, 10
- Tryptophan metabolism: 13, 13
- Sulfur metabolism: 13, 17
- Histidine metabolism: 13, 15
- Phenylalanine metabolism: 13, 12
- Riboflavin metabolism: 13, 9
- Biosynthesis of unsaturated fatty acids: 12, 18
- Cyanoamino acid metabolism: 11, 11
- beta-Alanine metabolism: 10, 8
- Selenocompound metabolism: 10, 11
- Lipopolysaccharide biosynthesis: 10, 9
- Thiamine metabolism: 10, 13
- Lysine degradation: 9, 11
- Chlorocyclohexane and chlorobenzene degradation: 9, 4
- Aminobenzoate degradation: 8, 7
- Geraniol degradation: 8, 4
- C5-Branched dibasic acid metabolism: 8, 13
- Chloroalkane and chloroalkene degradation: 8, 7
- Streptomycin biosynthesis: 8, 19
- Glycerolipid metabolism: 8, 8
- Inositol phosphate metabolism: 7, 7
- D-Glutamine and D-glutamate metabolism: 7, 12
- Galactose metabolism: 6, 8
- Dioxin degradation: 6, 3
- Taurine and hypotaurine metabolism: 6, 14
- Benzoate degradation: 5, 7
- Styrene degradation: 5, 4
- Polycyclic aromatic hydrocarbon degradation: 5, 2
- Pentose and glucuronate interconversions: 4, 5
- Ascorbate and aldarate metabolism: 4, 4
- Atrazine degradation: 4, 12
- Polyketide sugar unit biosynthesis: 4, 11
- Naphthalene degradation: 4, 1
- Toluene degradation: 4, 3
- Lipoic acid metabolism: 4, 2
- Synthesis and degradation of ketone bodies: 3, 5
- Glucosinolate biosynthesis: 3, 3
- Isoquinoline alkaloid biosynthesis: 3, 3
- Tropane, piperidine and pyridine alkaloid biosynthesis: 3, 4
- Caprolactam degradation: 3, 4
- Phosphonate and phosphinate metabolism: 3, 3
- D-Arginine and D-ornithine metabolism: 3, 1
- D-Alanine metabolism: 3, 3
- Butirosin and neomycin biosynthesis: 3, 2
- Arachidonic acid metabolism: 3, 5
- Limonene and pinene degradation: 3, 3
- Novobiocin biosynthesis: 2, 4
- Fluorobenzoate degradation: 2, 1
- Xylene degradation: 2, 2
- Sesquiterpenoid and triterpenoid biosynthesis: 2, 2
- Primary bile acid biosynthesis: 2, 1
- Sphingolipid metabolism: 2, 2
- Benzoxazinoid biosynthesis: 1, 1
- Biosynthesis of vancomycin group antibiotics: 1, 4
- Tetracycline biosynthesis: 1, 4
- Aflatoxin biosynthesis: 1, 4
- Biosynthesis of type II polyketide products: 1, 1
- Zeatin biosynthesis: 1, 1
- Ethylbenzene degradation: 1, 1
- Phenylpropanoid biosynthesis: 1, 1
- Penicillin and cephalosporin biosynthesis: 1, 1
- Biosynthesis of ansamycins: 1, 3
- Nitrotoluene degradation: 1, 3

Biomass reaction BIOMASS_REACTION: glycine + L-tyrosine zwitterion + L-aspartate(1-) + L-lysinium(1+) + L-threonine zwitterion + L-isoleucine zwitterion + L-leucine zwitterion + L-valine zwitterion + L-argininium(1+) + L-asparagine zwitterion + glutamate(1-) + L-glutamine zwitterion + L-proline + L-histidine zwitterion + L-alanine zwitterion + L-serine + L-cysteine zwitterion + L-methionine zwitterion + L-phenylalanine + L-tryptophan zwitterion + AMP + GMP(3-) + CMP + UMP(2-) + dAMP + dGMP(2-) + dCMP(2-) + dTMP + glycogen + ATP => ADP + phosphate + biomass